KBase model GCF_001007935.1: Cysteine and methionine metabolism
Organism: Nitrosomonas communis
14 reactions and 13 genes.
The model file names no subsystems; reactions are grouped by the subsystem or pathway that their identifiers have in BiGG, VMH, KEGG or MetaCyc, so a group may be only a fragment of its pathway.

1. acetyl-CoA:L-serine O-acetyltransferase (rxn00423_c0), EC 2.3.1.30
   Acetyl-CoA + L-Serine → CoA + O-Acetyl-L-serine  (cytosol)
   Genes: AAW31_RS09095
   KEGG R00586

2. O3-acetyl-L-serine:hydrogen-sulfide 2-amino-2-carboxyethyltransferase (rxn00649_c0), EC 2.5.1.47, 2.5.1.65
   H2S + O-Acetyl-L-serine → Acetate + L-Cysteine  (cytosol)
   Genes: AAW31_RS09090 or AAW31_RS17730
   KEGG R00897

3. L-Cysteine hydrogen-sulfide-lyase (deaminating; pyruvate-forming) (rxn00566_c0), EC 4.1.99.1, 4.4.1.1, 4.4.1.28
   H2O + L-Cysteine → NH3 + Pyruvate + H+ + H2S  (cytosol)
   Genes: AAW31_RS11455
   KEGG R00782

4. O4-succinyl-L-homoserine:hydrogen sulfide S-(3-amino-3-carboxypropyl)transferase (rxn05957_c0), EC 2.5.1.-, 2.5.1.48
   H2S + O-Succinyl-L-homoserine → Succinate + Homocysteine  (cytosol)
   Genes: AAW31_RS15675
   KEGG R01288

5. 5-Methyltetrahydropteroyltri-L-glutamate:L-homocysteine S-methyltransferase (rxn03052_c0), EC 2.1.1.14
   Homocysteine + 5-Methyltetrahydropteroyltri-L-glutamate ⇌ L-Methionine + Tetrahydropteroyltri-L-glutamate  (cytosol)
   Genes: AAW31_RS12915
   KEGG R04405

6. ATP:L-methionine S-adenosyltransferase (rxn00126_c0), EC 2.5.1.6
   H2O + ATP + L-Methionine → Phosphate + PPi + S-Adenosyl-L-methionine + H+  (cytosol)
   Genes: AAW31_RS05735 and AAW31_RS15230
   KEGG R00177

7. S-adenosyl-L-methionine carboxy-lyase [(5-deoxy-5-adenosyl)(3-aminopropyl)methylsulfonium-forming] (rxn00127_c0), EC 4.1.1.50
   S-Adenosyl-L-methionine + H+ → CO2 + S-Adenosylmethioninamine  (cytosol)
   KEGG R00178

8. S-Adenosylmethioninamine:putrescine 3-aminopropyltransferase (rxn01406_c0), EC 2.5.1.16
   Putrescine + S-Adenosylmethioninamine → H+ + 5-Methylthioadenosine + Spermidine  (cytosol)
   Genes: AAW31_RS03625
   KEGG R01920

9. L-methionine:oxidized-thioredoxin S-oxidoreductase (rxn06077_c0), EC 1.8.4.13, 1.8.4.14
   H2O + L-Methionine + trdox ⇌ L-Methionine S-oxide + trdrd  (cytosol)
   Genes: AAW31_RS02560
   KEGG R02025

10. O-acetyl-L-homoserine acetate-lyase (L-homocysteine forming) (rxn06078_c0)
   H2S2O3 + O-Acetyl-L-homoserine + trdrd → Acetate + H+ + Sulfite + Homocysteine + trdox  (cytosol)
   Genes: AAW31_RS15675
   KEGG R02026

11. 5-Methyltetrahydrofolate:L-homocysteine S-methyltransferase (rxn00693_c0), EC 2.1.1.13
   Homocysteine + 5-Methyltetrahydrofolate ⇌ L-Methionine + Tetrahydrofolate  (cytosol)
   Genes: AAW31_RS05030
   KEGG R00946

12. S-Adenosyl-L-homocysteine hydrolase (rxn00141_c0), EC 3.3.1.1
   H2O + S-Adenosyl-homocysteine ⇌ Homocysteine + Adenosine  (cytosol)
   Genes: AAW31_RS05740
   KEGG R00192

13. O-acetyl-L-homoserine:hydrogen sulfide S-(3-amino-3-carboxypropyl)transferase (rxn00952_c0), EC 2.5.1.49, 4.2.99.10
   H2S + O-Acetyl-L-homoserine → Acetate + Homocysteine  (cytosol)
   Genes: AAW31_RS15675
   KEGG R01287

14. Acetyl-CoA:L-homoserine O-acetyltransferase (rxn01303_c0), EC 2.3.1.31
   Acetyl-CoA + L-Homoserine → CoA + O-Acetyl-L-homoserine  (cytosol)
   Genes: AAW31_RS11070
   KEGG R01776

Genes: AAW31_RS09095, AAW31_RS09090, AAW31_RS17730, AAW31_RS15675, AAW31_RS12915, AAW31_RS11455, AAW31_RS05735, AAW31_RS15230, AAW31_RS02560, AAW31_RS11070, AAW31_RS05030, AAW31_RS03625, AAW31_RS05740